One subsystem of 2014_07_24_model (marichards/methanococcus), a genome-scale metabolic model of Methanococcus maripaludis S2: 19 reactions and 17 genes.
The model file names no subsystems; reactions are grouped by the subsystem or pathway that their identifiers have in BiGG, VMH, KEGG or MetaCyc, so a group may be only a fragment of its pathway.

1. L-Aspartate:2-oxoglutarate aminotransferase, EC 2.6.1.57, 2.6.1.78
   Oxaloacetate + Pretyrosine ⇌ L-Aspartate + Prephenate  (cytosol)
   Genes: 267377.1.peg.1072 or 267377.1.peg.1527

2. Prephenate hydro-lyase (decarboxylating), EC 4.2.1.51, 4.2.1.91
   H + Prephenate → CO2 + H2O + Phenylpyruvate  (cytosol)
   Genes: 267377.1.peg.1528

3. Prephenate:NADP+ oxidoreductase(decarboxylating), EC 1.3.1.13
   NADP + Prephenate → CO2 + NADPH + p-hydroxyphenylpyruvate  (cytosol)
   Genes: 267377.1.peg.1514

4. Prephenate:NAD+ oxidoreductase(decarboxylating), EC 1.3.1.12
   NAD + Prephenate → CO2 + NADH + p-hydroxyphenylpyruvate  (cytosol)
   Genes: 267377.1.peg.1514

5. ATP:shikimate 3-phosphotransferase, EC 2.7.1.71
   ATP + Shikimate ⇌ ADP + 3-phosphoshikimate  (cytosol)
   Genes: 267377.1.peg.320

6. Phosphoenolpyruvate:3-phosphoshikimate, EC 2.5.1.19
   Phosphoenolpyruvate + 3-phosphoshikimate ⇌ H + Phosphate + 5-O-1-Carboxyvinyl-3-phosphoshikimate  (cytosol)
   Genes: 267377.1.peg.1205

7. 5-O-(1-Carboxyvinyl)-3-phosphoshikimate phosphate-lyase, EC 4.2.3.5
   5-O-1-Carboxyvinyl-3-phosphoshikimate → H + Phosphate + Chorismate  (cytosol)
   Genes: 267377.1.peg.1333

8. Chorismate pyruvate-lyase (amino-accepting), EC 4.1.3.27
   NH3 + Chorismate → H + H2O + Pyruvate + Anthranilate  (cytosol)
   Genes: 267377.1.peg.1006 and 267377.1.peg.1005

9. N-(5-Phospho-D-ribosyl)anthranilate:pyrophosphate, EC 2.4.2.18
   PRPP + Anthranilate → PPi + N-5-phosphoribosyl-anthranilate  (cytosol)
   Genes: 267377.1.peg.1007

10. N-(5-Phospho-beta-D-ribosyl)anthranilate ketol-isomerase, EC 5.3.1.24
   N-5-phosphoribosyl-anthranilate ⇌ 1-2-carboxyphenylamino-1-deoxyribulose_5-phosphate  (cytosol)
   Genes: 267377.1.peg.1004

11. 1-(2-Carboxyphenylamino)-1-deoxy-D-ribulose-5-phosphate, EC 4.1.1.48
   H + 1-2-carboxyphenylamino-1-deoxyribulose_5-phosphate → CO2 + H2O + Indoleglycerol_phosphate  (cytosol)
   Genes: 267377.1.peg.1008

12. (1S,2R)-1-C-(indol-3-yl)glycerol 3-phosphate, EC 4.1.2.8, 4.2.1.20
   Indoleglycerol_phosphate ⇌ Glyceraldehyde3-phosphate + indol  (cytosol)
   Genes: 267377.1.peg.1002 and 267377.1.peg.1003

13. L-Serine hydro-lyase (adding indoleglycerol-phosphate), EC 4.2.1.122, 4.2.1.20
   L-Serine + indol → H2O + L-Tryptophan  (cytosol)
   Genes: 267377.1.peg.1002 and 267377.1.peg.1003

14. Chorismate pyruvate-lyase (amino-accepting), EC 4.1.3.27
   L-Glutamine + Chorismate → H + L-Glutamate + Pyruvate + Anthranilate  (cytosol)
   Genes: 267377.1.peg.1006 and 267377.1.peg.1005

15. Chorismate pyruvatemutase, EC 5.4.99.5
   Chorismate → Prephenate  (cytosol)

16. Shikimate:NADP+ 5-oxidoreductase, EC 1.1.1.25, 1.1.1.282
   NADP + Shikimate ⇌ H + NADPH + 3-Dehydroshikimate  (cytosol)
   Genes: 267377.1.peg.936

17. Phosphoenolpyruvate:D-erythrose-4-phosphate, EC 2.5.1.54, 4.1.2.15
   H2O + Phosphoenolpyruvate + D-Erythrose4-phosphate → H + DAHP + Phosphate  (cytosol)
   Genes: 267377.1.peg.1528

18. 2-Dehydro-3-deoxy-D-arabino-heptonate 7-phosphate phosphate-lyase, EC 4.2.3.4
   DAHP → H + 5-Dehydroquinate + Phosphate  (cytosol)
   Genes: 267377.1.peg.6

19. 3-Dehydroquinate hydro-lyase, EC 4.2.1.10
   5-Dehydroquinate → H2O + 3-Dehydroshikimate  (cytosol)
   Genes: 267377.1.peg.1394

Subsystem: Phenylalanine, tyrosine and tryptophan biosynthesis